Pathway: Aminoacyl-tRNA biosynthesis - Staphylococcus aureus subsp. aureus ECT-R 2 (MSSA)
KEGG pathway suc00970
Organism: Staphylococcus aureus subsp. aureus ECT-R 2 (MSSA) (Prokaryotes > Bacteria > Bacilli > Staphylococcus)
Genes are placed on KEGG's reference pathway by orthology. The organism may not use every step.
Class: Genetic Information Processing > Translation

[Reactions]
- L-Tyrosine => L-Tyrosyl-tRNA(Tyr). ATP + L-Tyrosine + tRNA(Tyr) <=> AMP + Diphosphate + L-Tyrosyl-tRNA(Tyr) (R02918, EC 6.1.1.1). Catalysed by tyrosyl-tRNA synthetase: tyrS (ECTR2_1569).
- L-Alanine => L-Alanyl-tRNA. ATP + L-Alanine + tRNA(Ala) <=> AMP + Diphosphate + L-Alanyl-tRNA (R03038, EC 6.1.1.7). Catalysed by alanyl-tRNA synthetase: alaS (ECTR2_1467).
- L-Arginine => L-Arginyl-tRNA(Arg). ATP + L-Arginine + tRNA(Arg) <=> AMP + Diphosphate + L-Arginyl-tRNA(Arg) (R03646, EC 6.1.1.19). Catalysed by arginyl-tRNA synthetase: argS (ECTR2_560).
- L-Asparagine => L-Asparaginyl-tRNA(Asn). ATP + L-Asparagine + tRNA(Asn) <=> AMP + Diphosphate + L-Asparaginyl-tRNA(Asn) (R03648, EC 6.1.1.22). Catalysed by asparaginyl-tRNA synthetase: asnS (ECTR2_1308).
- L-Asparaginyl-tRNA(Asn) => L-Aspartyl-tRNA(Asn). L-Asparaginyl-tRNA(Asn) + L-Glutamate + Orthophosphate + ADP <=> L-Aspartyl-tRNA(Asn) + L-Glutamine + ATP + H2O (R04212, EC 6.3.5.6). Catalysed by aspartyl-tRNA(Asn)/glutamyl-tRNA(Gln) amidotransferase subunit A: gatA (ECTR2_1772); aspartyl-tRNA(Asn)/glutamyl-tRNA(Gln) amidotransferase subunit B: gatB (ECTR2_1771); aspartyl-tRNA(Asn)/glutamyl-tRNA(Gln) amidotransferase subunit C: gatC (ECTR2_1773).
- L-Cysteine => L-Cysteinyl-tRNA(Cys). ATP + L-Cysteine + tRNA(Cys) <=> AMP + Diphosphate + L-Cysteinyl-tRNA(Cys) (R03650, EC 6.1.1.16). Catalysed by cysteinyl-tRNA synthetase: cysS (ECTR2_483).
- L-Glutamate => L-Glutamyl-tRNA(Gln). ATP + L-Glutamate + tRNA(Gln) <=> AMP + Diphosphate + L-Glutamyl-tRNA(Gln) (R03651, EC 6.1.1.24). Catalysed by nondiscriminating glutamyl-tRNA synthetase: gltX (ECTR2_481).
- Glutaminyl-tRNA => L-Glutamyl-tRNA(Gln). Glutaminyl-tRNA + L-Glutamate + Orthophosphate + ADP <=> L-Glutamyl-tRNA(Gln) + L-Glutamine + ATP + H2O (R03905, EC 6.3.5.7). Catalysed by aspartyl-tRNA(Asn)/glutamyl-tRNA(Gln) amidotransferase subunit A: gatA; aspartyl-tRNA(Asn)/glutamyl-tRNA(Gln) amidotransferase subunit B: gatB; aspartyl-tRNA(Asn)/glutamyl-tRNA(Gln) amidotransferase subunit C: gatC.
- Glycine => Glycyl-tRNA(Gly). ATP + Glycine + tRNA(Gly) <=> AMP + Diphosphate + Glycyl-tRNA(Gly) (R03654, EC 6.1.1.14). Catalysed by glycyl-tRNA synthetase: glyS (ECTR2_1415).
- L-Histidine => L-Histidyl-tRNA(His). ATP + L-Histidine + tRNA(His) <=> AMP + Diphosphate + L-Histidyl-tRNA(His) (R03655, EC 6.1.1.21). Catalysed by histidyl-tRNA synthetase: hisS (ECTR2_1479).
- L-Isoleucine => L-Isoleucyl-tRNA(Ile). ATP + L-Isoleucine + tRNA(Ile) <=> AMP + Diphosphate + L-Isoleucyl-tRNA(Ile) (R03656, EC 6.1.1.5). Catalysed by isoleucyl-tRNA synthetase: ileS (ECTR2_1049).
- L-Leucine => L-Leucyl-tRNA. ATP + L-Leucine + tRNA(Leu) <=> AMP + Diphosphate + L-Leucyl-tRNA (R03657, EC 6.1.1.4). Catalysed by leucyl-tRNA synthetase: leuS (ECTR2_1598).
- L-Lysine => L-Lysyl-tRNA. ATP + L-Lysine + tRNA(Lys) <=> AMP + Diphosphate + L-Lysyl-tRNA (R03658, EC 6.1.1.6). Catalysed by lysyl-tRNA synthetase, class II: lysS (ECTR2_457).
- L-Methionine => L-Methionyl-tRNA. ATP + L-Methionine + tRNA(Met) <=> AMP + Diphosphate + L-Methionyl-tRNA (R03659, EC 6.1.1.10). Catalysed by methionyl-tRNA synthetase: metG (ECTR2_430).
- L-Methionyl-tRNA + 10-Formyltetrahydrofolate <=> Tetrahydrofolate + N-Formylmethionyl-tRNA (R03940, EC 2.1.2.9). Catalysed by methionyl-tRNA formyltransferase: fmt (ECTR2_1072).
- L-Phenylalanine => L-Phenylalanyl-tRNA(Phe). ATP + L-Phenylalanine + tRNA(Phe) <=> AMP + Diphosphate + L-Phenylalanyl-tRNA(Phe) (R03660, EC 6.1.1.20). Catalysed by phenylalanyl-tRNA synthetase alpha chain: pheS (ECTR2_992); phenylalanyl-tRNA synthetase beta chain: pheT (ECTR2_993).
- L-Proline => L-Prolyl-tRNA(Pro). ATP + L-Proline + tRNA(Pro) <=> AMP + Diphosphate + L-Prolyl-tRNA(Pro) (R03661, EC 6.1.1.15). Catalysed by prolyl-tRNA synthetase: proS (ECTR2_1119).
- L-Serine => L-Seryl-tRNA(Ser). ATP + L-Serine + tRNA(Ser) <=> AMP + Diphosphate + L-Seryl-tRNA(Ser) (R03662, EC 6.1.1.11). Catalysed by seryl-tRNA synthetase: serS (ECTR2_9).
- L-Threonine => L-Threonyl-tRNA(Thr). ATP + L-Threonine + tRNA(Thr) <=> AMP + Diphosphate + L-Threonyl-tRNA(Thr) (R03663, EC 6.1.1.3). Catalysed by threonyl-tRNA synthetase: thrS (ECTR2_1523).
- L-Tryptophan => L-Tryptophanyl-tRNA(Trp). ATP + L-Tryptophan + tRNA(Trp) <=> AMP + Diphosphate + L-Tryptophanyl-tRNA(Trp) (R03664, EC 6.1.1.2). Catalysed by tryptophanyl-tRNA synthetase: trpS (ECTR2_851).
- L-Valine => L-Valyl-tRNA(Val). ATP + L-Valine + tRNA(Val) <=> AMP + Diphosphate + L-Valyl-tRNA(Val) (R03665, EC 6.1.1.9). Catalysed by valyl-tRNA synthetase: valS (ECTR2_1504).
- L-Aspartate => L-Aspartyl-tRNA(Asp). tRNA(Asp) + L-Aspartate + ATP <=> L-Aspartyl-tRNA(Asp) + Diphosphate + AMP (R05577, EC 6.1.1.12). Catalysed by aspartyl-tRNA synthetase: aspS (ECTR2_1478).
- L-Glutamate => L-Glutamyl-tRNA(Glu). tRNA(Glu) + L-Glutamate + ATP <=> L-Glutamyl-tRNA(Glu) + Diphosphate + AMP (R05578, EC 6.1.1.24). Catalysed by nondiscriminating glutamyl-tRNA synthetase: gltX.
- L-Serine => L-Seryl-tRNA(Sec). ATP + L-Serine + tRNA(Sec) <=> AMP + Diphosphate + L-Seryl-tRNA(Sec) (R08218, EC 6.1.1.11). Catalysed by seryl-tRNA synthetase: serS.

[Other genes on the map]
- ECTR2_1720: tRNA-Ala [K14218]
- ECTR2_418: tRNA-Ala [K14218]
- ECTR2_466: tRNA-Ala [K14218]
- ECTR2_1028: tRNA-Arg [K14219]
- ECTR2_1722: tRNA-Arg [K14219]
- ECTR2_464: tRNA-Arg [K14219]
- ECTR2_718: tRNA-Arg [K14219]
- ECTR2_1667: tRNA-Asn [K14220]
- ECTR2_2023: tRNA-Asn [K14220]
- ECTR2_881: tRNA-Asn [K14220]
- ECTR2_1671: tRNA-Asp [K14221]
- ECTR2_1713: tRNA-Asp [K14221]
- ECTR2_1716: tRNA-Asp [K14221]
- ECTR2_19: tRNA-Asp [K14221]
- ECTR2_1706: tRNA-Cys [K14222]
- ECTR2_1707: tRNA-Gln [K14223]
- ECTR2_2019: tRNA-Gln [K14223]
- ECTR2_1666: tRNA-Glu [K14224]
- ECTR2_18: tRNA-Glu [K14224]
- ECTR2_2022: tRNA-Glu [K14224]
- ECTR2_1668: tRNA-Gly [K14225]
- ECTR2_1704: tRNA-Pseudo [K14225]
- ECTR2_1705: tRNA-Gly [K14225]
- ECTR2_1724: tRNA-Gly [K14225]
- ECTR2_1916: tRNA-Gly [K14225]
- ECTR2_462: tRNA-Gly [K14225]
- ECTR2_1669: tRNA-His [K14226]
- ECTR2_1708: tRNA-His [K14226]
- ECTR2_417: tRNA-Ile [K14227]
- ECTR2_468: tRNA-Ile [K14227]
- ECTR2_1703: tRNA-Leu [K14228]
- ECTR2_1723: tRNA-Leu [K14228]
- ECTR2_1725: tRNA-Leu [K14228]
- ECTR2_1917: tRNA-Leu [K14228]
- ECTR2_463: tRNA-Leu [K14228]
- ECTR2_1726: tRNA-Lys [K14229]
- ECTR2_2018: tRNA-Lys [K14229]
- ECTR2_461: tRNA-Lys [K14229]
- ECTR2_1672: tRNA-Met [K14230]
- ECTR2_1714: tRNA-Met [K14230]
- ECTR2_1718: tRNA-Met [K14230]
- ECTR2_1719: tRNA-Met [K14230]
- ECTR2_1670: tRNA-Phe [K14231]
- ECTR2_1712: tRNA-Phe [K14231]
- ECTR2_1721: tRNA-Pro [K14232]
- ECTR2_465: tRNA-Pro [K14232]
- ECTR2_1665: tRNA-Ser [K14233]
- ECTR2_1715: tRNA-Ser [K14233]
- ECTR2_1717: tRNA-Ser [K14233]
- ECTR2_407: tRNA-Ser [K14233]
- ECTR2_880: tRNA-Ser [K14233]
- ECTR2_1711: tRNA-Thr [K14234]
- ECTR2_1727: tRNA-Thr [K14234]
- ECTR2_460: tRNA-Thr [K14234]
- ECTR2_1709: tRNA-Trp [K14235]
- ECTR2_1710: tRNA-Tyr [K14236]
- ECTR2_2020: tRNA-Tyr [K14236]
- ECTR2_1728: tRNA-Val [K14237]
- ECTR2_2021: tRNA-Val [K14237]
- ECTR2_459: tRNA-Val [K14237]
